Cardiolipin Biosynthesis CL(11:0/11:0/11:0/a-15:0) (SMP0606057)

Organism: Rattus norvegicus
Category: Metabolite Pathway / Metabolic
Propagated by homology from SMP0182435

Summary:
Cardiolipin (CL) is an important component of the inner mitochondrial membrane where it constitutes about 20% of the total lipid composition. It is essential for the optimal function of numerous enzymes that are involved in mitochondrial energy metabolism (Wikipedia). Cardiolipin biosynthesis occurs mainly in the mitochondria, but there also exists an alternative synthesis route for CDP-diacylglycerol that takes place in the endoplasmic reticulum. This second route may supplement this pathway. All membrane-localized enzymes are coloured dark green in the image. First, dihydroxyacetone phosphate (or glycerone phosphate) from glycolysis is used by the cytosolic enzyme glycerol-3-phosphate dehydrogenase [NAD(+)] to synthesize sn-glycerol 3-phosphate. Second, the mitochondrial outer membrane enzyme glycerol-3-phosphate acyltransferase esterifies an acyl-group to the sn-1 position of sn-glycerol 3-phosphate to form 1-acyl-sn-glycerol 3-phosphate (lysophosphatidic acid or LPA). Third, the enzyme 1-acyl-sn-glycerol-3-phosphate acyltransferase converts LPA into phosphatidic acid (PA or 1,2-diacyl-sn-glycerol 3-phosphate) by esterifying an acyl-group to the sn-2 position of the glycerol backbone. PA is then transferred to the inner mitochondrial membrane to continue cardiolipin synthesis. Fourth, magnesium-dependent phosphatidate cytidylyltransferase catalyzes the conversion of PA into CDP-diacylglycerol. Fifth, CDP-diacylglycerol--glycerol-3-phosphate 3-phosphatidyltransferase synthesizes phosphatidylglycerophosphate (PGP). Sixth, phosphatidylglycerophosphatase and protein-tyrosine phosphatase dephosphorylates PGP to form phosphatidylglycerol (PG). Last, cardiolipin synthase catalyzes the synthesis of cardiolipin by transferring a phosphatidyl group from a second CDP-diacylglycerol to PG. It requires a divalent metal cation cofactor.

References:
PMID 15057822, PMID 22673903, PMID 15489334, PMID 15632090